AGORA2 Enterococcus faecalis TUSoD Ef11: Glycine, serine, alanine, and threonine metabolism
Organism: Enterococcus faecalis TUSoD Ef11
13 reactions and 17 genes.

- L-aspartate + ATP => 4-Phospho-L-aspartate + ADP in the cytosol. aspartate kinase, irreversible, encoded by 553209.3.1895.peg.
- L-Aspartate 4-semialdehyde + Nicotinamide adenine dinucleotide phosphate + hydrogenphosphate <=> 4-Phospho-L-aspartate + proton + Nicotinamide adenine dinucleotide phosphate - reduced in the cytosol. aspartate-semialdehyde dehydrogenase (EC 1.2.1.11), encoded by 553209.3.975_2.peg.
- Choline + Nicotinamide adenine dinucleotide => betaine aldehyde + proton + Nicotinamide adenine dinucleotide - reduced in the cytosol. choline dehydrogenase (EC 1.1.1.-, 1.1.1.1), encoded by WP_002363992.1 or HMPREF0347_RS16245 or WP_002354901.1 or HMPREF0347_RS10620.
- Hydrogen sulfide + L-serine => L-cysteine + Water in the cytosol. L-Serine hydro-lyase (adding homocysteine), encoded by HMPREF0347_RS20600.
- S-Aminomethyldihydrolipoylprotein + 5,6,7,8-Tetrahydrofolate => Dihydrolipolprotein + 5,10-Methylenetetrahydrofolate + Ammonium in the cytosol. glycine cleavage complex (EC 2.1.2.10), encoded by (unknown gene and HMPREF0347_RS13065) or (WP_002389224.1 or HMPREF0347_RS15550).
- Dihydrolipolprotein + Nicotinamide adenine dinucleotide => proton + Lipoylprotein + Nicotinamide adenine dinucleotide - reduced in the cytosol. glycine-cleavage complex (EC 1.8.1.4), encoded by WP_002355383.1 or (HMPREF0347_RS13065 and unknown genes and HMPREF0347_RS13065).
- L-serine + 5,6,7,8-Tetrahydrofolate => Glycine + Water + 5,10-Methylenetetrahydrofolate in the cytosol. glycine hydroxymethyltransferase, encoded by 553209.3.1256.peg.
- L-homoserine + Nicotinamide adenine dinucleotide <=> L-Aspartate 4-semialdehyde + proton + Nicotinamide adenine dinucleotide - reduced in the cytosol. homoserine dehydrogenase (NADH) (EC 1.1.1.3), encoded by 553209.3.339.peg.
- L-homoserine + Nicotinamide adenine dinucleotide phosphate <=> L-Aspartate 4-semialdehyde + proton + Nicotinamide adenine dinucleotide phosphate - reduced in the cytosol. homoserine dehydrogenase (NADPH) (EC 1.1.1.3), encoded by 553209.3.339.peg.
- ATP + L-homoserine => ADP + proton + O-phosphonato-L-homoserine(2-) in the cytosol. homoserine kinase (EC 2.7.1.39), encoded by 553209.3.341_6.peg.
- Water + O-phosphonato-L-homoserine(2-) => hydrogenphosphate + L-threonine in the cytosol. Threonine Synthase (EC 4.2.3.1), encoded by 553209.3.340.peg.
- 3-Phospho-D-glycerate + Nicotinamide adenine dinucleotide <=> 3-phosphonatooxypyruvate(3-) + proton + Nicotinamide adenine dinucleotide - reduced in the cytosol. 3-Phospho-D-glycerateNAD+ 2-oxidoreductase (EC 1.1.1.95), encoded by 553209.3.2629.peg.
- Pyruvate + L-serine <=> L-alanine + 3-hydroxypyruvate in the cytosol. serine-pyruvate aminotransferase (EC 2.6.1.51), encoded by HMPREF0347_RS11245 and HMPREF0347_RS11245.